One subsystem of 1287308.0 (lanl/friendlyNets), a genome-scale metabolic model of Mesorhizobium sp. LSHC440B00: 3 reactions and 4 genes.
The model file names no subsystems; reactions are grouped by the subsystem or pathway that their identifiers have in BiGG, VMH, KEGG or MetaCyc, so a group may be only a fragment of its pathway.

- S-Adenosyl-L-methionine + UroporphyrinogenIII <=> Precorrin 1 + S-Adenosyl-homocysteine + H+ in the cytosol. S-adenosyl-L-methionine:uroporphyrinogen-III C-methyltransferase (EC 2.1.1.107), encoded by ESX31726.1 or ESX29628.1.
- S-Adenosyl-L-methionine + Precorrin 1 <=> S-Adenosyl-homocysteine + Precorrin 2 in the cytosol. S-adenosyl-L-methionine:precorrin-1 C-methyltransferase (EC 2.1.1.107), encoded by ESX31726.1 or ESX29628.1.
- O2 + FMNH2 <=> dialurate + H+ + D-Erythrose4-phosphate + Dimethylbenzimidazole in the cytosol. rxn41287_c0 (EC 1.13.11.79), encoded by ESX29412.1 or ESX25198.1 or ESX29412.1 or ESX25198.1.

Genes: ESX31726.1, ESX29628.1, ESX29412.1, ESX25198.1

Subsystem: adenosylcobalamin biosynthesis II (aerobic)